Cardiolipin Biosynthesis CL(i-12:0/a-15:0/a-17:0/i-20:0) (SMP0049835, PW050743)

Organism: Homo sapiens
Category: Disease

Summary
Cardiolipin (CL) is an important component of the inner mitochondrial membrane where it constitutes about 20% of the total lipid composition. It is essential for the optimal function of numerous enzymes that are involved in mitochondrial energy metabolism. (Wikipedia) Cardiolipin biosynthesis occurs mainly in the mitochondria, but there also exists an alternative synthesis route for CDP-diacylglycerol that takes place in the endoplasmic reticulum. This second route may supplement this pathway. All membrane-localized enzymes are coloured dark green in the image. First, dihydroxyacetone phosphate (or glycerone phosphate) from glycolysis is used by the cytosolic enzyme glycerol-3-phosphate dehydrogenase [NAD(+)] to synthesize sn-glycerol 3-phosphate. Second, the mitochondrial outer membrane enzyme glycerol-3-phosphate acyltransferase esterifies an acyl-group to the sn-1 position of sn-glycerol 3-phosphate to form 1-acyl-sn-glycerol 3-phosphate (lysophosphatidic acid or LPA). Third, the enzyme 1-acyl-sn-glycerol-3-phosphate acyltransferase converts LPA into phosphatidic acid (PA or 1,2-diacyl-sn-glycerol 3-phosphate) by esterifying an acyl-group to the sn-2 position of the glycerol backbone. PA is then transferred to the inner mitochondrial membrane to continue cardiolipin synthesis. Fourth, magnesium-dependent phosphatidate cytidylyltransferase catalyzes the conversion of PA into CDP-diacylglycerol. Fifth, CDP-diacylglycerol--glycerol-3-phosphate 3-phosphatidyltransferase synthesizes phosphatidylglycerophosphate (PGP). Sixth, phosphatidylglycerophosphatase and protein-tyrosine phosphatase dephosphorylates PGP to form phosphatidylglycerol (PG). Last, cardiolipin synthase catalyzes the synthesis of cardiolipin by transferring a phosphatidyl group from a second CDP-diacylglycerol to PG. It requires a divalent metal cation cofactor. Newly synthesized cardiolipins undergo remodeling, a process carried out by the enzyme tafazzin. A mutated tafazzin gene disrupts this post-synthetic remodeling and causes Barth syndrome (BTHS), an X-linked human disease (PMID: 16973164). BTHS patients seem to lack acyl specificity and consequently, many potential cardiolipin species can exist (PMID: 16226238).

Proteins
Phosphatidate cytidylyltransferase 2 (CDS2, O95674); Cardiolipin synthase (CRLS1, Q9UJA2); CDP-diacylglycerol--glycerol-3-phosphate 3-phosphatidyltransferase, mitochondrial (PGS1, Q32NB8); Glycerol-3-phosphate acyltransferase 1, mitochondrial (GPAM, Q9HCL2); Glycerol-3-phosphate dehydrogenase [NAD(+)], cytoplasmic (GPD1, P21695); Phosphatidylglycerophosphatase and protein-tyrosine phosphatase 1 (PTPMT1, Q8WUK0); 1-acyl-sn-glycerol-3-phosphate acyltransferase epsilon (AGPAT5, Q9NUQ2)

Metabolites
Anteisopentadecanoyl-CoA; CDP-DG(a-17:0/i-20:0); CDP-DG(i-12:0/a-15:0); CL(i-12:0/a-15:0/a-17:0/i-20:0); Coenzyme A; Cytidine monophosphate; Cytidine triphosphate; Dihydroxyacetone phosphate; Glycerol 3-phosphate; Hydrogen Ion; Isododecanoyl-CoA; LPA(i-12:0/0:0); NAD; NADH; PA(i-12:0/a-15:0); PG(i-12:0/a-15:0); PGP(i-12:0/a-15:0); Phosphate; Pyrophosphate; Water

Reactions
1. NADH + Dihydroxyacetone phosphate + Hydrogen Ion => NAD + Glycerol 3-phosphate; catalysed by Glycerol-3-phosphate dehydrogenase [NAD(+)], cytoplasmic (GPD1)
2. Isododecanoyl-CoA + Glycerol 3-phosphate => Coenzyme A + LPA(i-12:0/0:0); catalysed by Glycerol-3-phosphate acyltransferase 1, mitochondrial (GPAM)
3. LPA(i-12:0/0:0) + Anteisopentadecanoyl-CoA => Coenzyme A + PA(i-12:0/a-15:0); catalysed by 1-acyl-sn-glycerol-3-phosphate acyltransferase epsilon (AGPAT5)
4. Cytidine triphosphate + PA(i-12:0/a-15:0) => CDP-DG(i-12:0/a-15:0) + Pyrophosphate; catalysed by Phosphatidate cytidylyltransferase 2 (CDS2); EC 2.7.7.41
5. CDP-DG(i-12:0/a-15:0) + Glycerol 3-phosphate => Cytidine monophosphate + PGP(i-12:0/a-15:0); catalysed by CDP-diacylglycerol--glycerol-3-phosphate 3-phosphatidyltransferase, mitochondrial (PGS1); EC 2.7.8.5
6. Water + PGP(i-12:0/a-15:0) => PG(i-12:0/a-15:0) + Phosphate; catalysed by Phosphatidylglycerophosphatase and protein-tyrosine phosphatase 1 (PTPMT1)
7. CDP-DG(a-17:0/i-20:0) + PG(i-12:0/a-15:0) => Cytidine monophosphate + CL(i-12:0/a-15:0/a-17:0/i-20:0); catalysed by Cardiolipin synthase (CRLS1)

Linked pathways
Glycolysis via Dihydroxyacetone phosphate

References
PMID 16678169, PMID 21173190, PMID 22409430, PMID 18238778, PMID 16460752, PMID 24549054, PMID 7772607, PMID 14702039, PMID 17974005